Pyruvate metabolism in Lactiplantibacillus plantarum
Subsystem of Lactobacillus plantarum strain UBA4900 (Tjmoutinho/Lactobacillus), a genome-scale metabolic model of Lactiplantibacillus plantarum. It holds 9 reactions and 18 genes.
The model file names no subsystems; reactions are grouped by the subsystem or pathway that their identifiers have in BiGG, VMH, KEGG or MetaCyc, so a group may be only a fragment of its pathway.

reaction | equation | compartment | EC | gene rule | PMID
rxn00146_c: (R)-Lactate:ferricytochrome-c 2-oxidoreductase | 2 Cytochrome c3+ + D-Lactate <=> Pyruvate + 2 H+ + 2 Cytochrome c2+ | cytosol | 1.1.2.4 | 1590_._592_._peg_._1905 or 1590_._592_._peg_._903 | -
rxn00152_c: Pyruvate:oxygen 2-oxidoreductase (phosphorylating) | O2 + Phosphate + Pyruvate + H+ => CO2 + H2O2 + Acetylphosphate | cytosol | 1.2.3.3 | 1590_._592_._peg_._1106 or 1590_._592_._peg_._1108 or 1590_._592_._peg_._1924 or 1590_._592_._peg_._1926 or 1590_._592_._peg_._2129 | -
rxn00147_c: ATP:pyruvate,water phosphotransferase | H2O + ATP + Pyruvate => Phosphate + AMP + Phosphoenolpyruvate + 3 H+ | cytosol | 2.7.9.2 | 1590_._592_._peg_._526 | -
rxn00500_c: (R)-Lactate:NAD+ oxidoreductase | NAD + D-Lactate <=> NADH + Pyruvate + H+ | cytosol | 1.1.1.28 | (1590_._592_._peg_._1905 or 1590_._592_._peg_._903) or (1590_._592_._peg_._1905 or 1590_._592_._peg_._903) | -
rxn00145_c: (S)-Lactate:ferricytochrome-c 2-oxidoreductase | 2 Cytochrome c3+ + L-Lactate <=> Pyruvate + 2 H+ + 2 Cytochrome c2+ | cytosol | 1.1.2.3 | 1590_._592_._peg_._1742 or 1590_._592_._peg_._1846 or 1590_._592_._peg_._1948 or 1590_._592_._peg_._2088 or 1590_._592_._peg_._570 | -
rxn00157_c: Acetyl-CoA:formate C-acetyltransferase | Acetyl-CoA + Formate <=> CoA + Pyruvate | cytosol | 2.3.1.54 | 1590_._592_._peg_._1954 or 1590_._592_._peg_._1953 | -
rxn00162_c: oxaloacetate carboxy-lyase (pyruvate-forming) | Oxaloacetate + H+ => CO2 + Pyruvate | cytosol | 1.1.1.38, 1.1.1.40, 4.1.1.112 | 1590_._592_._peg_._1036 | -
rxn00159_c: (S)-malate:NAD+ oxidoreductase (decarboxylating) | NAD + L-Malate => NADH + CO2 + Pyruvate | cytosol | 1.1.1.38, 1.1.1.39 | 1590_._592_._peg_._3106 | -
rxn00161_c: (S)-Malate:NADP+ oxidoreductase(oxaloacetate-decarboxylating) | NADP + L-Malate => NADPH + CO2 + Pyruvate | cytosol | 1.1.1.40 | 1590_._592_._peg_._1945 | -